# Nitrogen metabolism - Salmonella enterica subsp. enterica serovar Typhimurium UK-1
KEGG pathway sej00910
Organism: Salmonella enterica subsp. enterica serovar Typhimurium UK-1 (Prokaryotes > Bacteria > Enterobacteria > Salmonella)
Genes are placed on KEGG's reference pathway by orthology. The organism may not use every step.
Class: Metabolism > Energy metabolism

The biological process of the nitrogen cycle is a complex interplay among different microorganisms catalyzing different reactions, where nitrogen is found in various oxidation states ranging from +5 in nitrate to -3 in ammonia. The core nitrogen cycle involves four reduction pathways and two oxidation pathways. Nitrogen fixation is the process of reducing atmospheric molecular nitrogen to ammonia, a biologically useful reduced form incorporated into amino acids and other vital compounds. The ability of fixing atmospheric nitrogen by the nitrogenase enzyme complex is present in restricted prokaryotes (diazotrophs). The other reduction pathways are assimilatory nitrate reduction and dissimilatory nitrate reduction both for conversion to ammonia, and denitrification. Denitrification is a respiration in which nitrate or nitrite is reduced as a terminal electron acceptor under low oxygen or anoxic conditions, producing gaseous nitrogen compounds (N2, NO and N2O) to the atmosphere. The two oxidation pathways are nitrification and anaerobic ammonium oxidation (anammox). Nitrification is the oxidation of ammonia (NH3) with oxygen into nitrite followed by the oxidation of nitrite into nitrate. The first step is performed by ammonia-oxidizing microorganisms (e.g., Nitrosomonas and Nitrosococcus) and the second step by nitrite-oxidizing microorganisms (e.g., Nitrobacter). Anammox is a biochemical process of oxidizing ammonium (NH4+) into dinitrogen gas (N2) using nitrite as an electron acceptor. It occurs in the anammoxosome, a membrane bound compartment inside the cytoplasm, of anammox bacteria (e.g., Planctomycetes).

## Dissimilatory nitrate reduction, nitrate => ammonia (module M00530, complete in this genome)
1. Nitrate => Nitrite. Nitrite + Acceptor + H2O <=> Nitrate + Reduced acceptor (R00798, EC 1.7.99.-). Catalysed by nitrate reductase / nitrite oxidoreductase, alpha subunit: narZ (STMUK_1546), narG (STMUK_1736); nitrate reductase / nitrite oxidoreductase, beta subunit: narY (STMUK_1547), narH (STMUK_1735); nitrate reductase gamma subunit: narV (STMUK_1549), narI (STMUK_1733); nitrate reductase (cytochrome): napA (STMUK_2290); nitrate reductase (cytochrome), electron transfer subunit: napB (STMUK_2287). Alternatively: Nitrate + Hydroquinone <=> Nitrite + Quinone + H2O (R09497, EC 1.7.5.1). Catalysed by nitrate reductase / nitrite oxidoreductase, alpha subunit: narZ, narG; nitrate reductase / nitrite oxidoreductase, beta subunit: narY, narH; nitrate reductase gamma subunit: narV, narI. Alternatively: 2 Ferrocytochrome + Nitrate <=> 2 Ferricytochrome + Nitrite + H2O (R03071, EC 1.9.6.1). Catalysed by nitrate reductase (cytochrome): napA.
2. Nitrite => Ammonia. Ammonia + 3 NAD+ + 2 H2O <=> Nitrite + 3 NADH + 3 H+ (R00787, EC 1.7.1.15). Catalysed by nitrite reductase (NADH) large subunit: nirB (STMUK_3460); nitrite reductase (NADH) small subunit: nirD (STMUK_3461). Alternatively: Ammonia + 2 H2O + 6 Ferricytochrome c <=> Nitrite + 6 Ferrocytochrome c + 6 H+ (R05712, EC 1.7.2.2). Catalysed by nitrite reductase (cytochrome c-552): nrfA (STMUK_4262).

## Further reactions
* Carbamoyl phosphate => Carbamate. ATP + Carbamate <=> ADP + Carbamoyl phosphate (R01395, EC 2.7.2.2). Catalysed by carbamate kinase: arcC (STMUK_0539), STMUK_4452.
* Ammonia => L-Glutamine. ATP + L-Glutamate + Ammonia <=> ADP + Orthophosphate + L-Glutamine (R00253, EC 6.3.1.2). Catalysed by glutamine synthetase: glnA (STMUK_3990).
* L-Glutamate <=> Ammonia. L-Glutamate + NAD+ + H2O <=> 2-Oxoglutarate + Ammonia + NADH + H+ (R00243, EC 1.4.1.3). Catalysed by glutamate dehydrogenase (NAD(P)+): STMUK_1767.
* L-Glutamate <=> Ammonia. L-Glutamate + NADP+ + H2O <=> 2-Oxoglutarate + Ammonia + NADPH + H+ (R00248, EC 1.4.1.13, 1.4.1.3, 1.4.1.4). Catalysed by glutamate dehydrogenase (NAD(P)+): STMUK_1767; glutamate dehydrogenase (NADP+): gdhA (STMUK_1266); glutamate synthase (NADPH) large chain: gltB (STMUK_3316); glutamate synthase (NADPH) small chain: gltD (STMUK_3317).
* L-Glutamine => L-Glutamate. 2 L-Glutamate + NADP+ <=> L-Glutamine + 2-Oxoglutarate + NADPH + H+ (R00114, EC 1.4.1.13). Catalysed by glutamate synthase (NADPH) large chain: gltB; glutamate synthase (NADPH) small chain: gltD.
* CO2 => HCO3-. HCO3- + H+ <=> CO2 + H2O (R10092, EC 4.2.1.1). Catalysed by carbonic anhydrase: yadF (STMUK_0173), STMUK_p021.
* Hydroxylamine => Ammonia. Ammonia + NAD+ + H2O <=> Hydroxylamine + NADH + H+ (R00143, EC 1.7.99.1). Catalysed by hydroxylamine reductase: hcp (STMUK_0905).

## Other genes on the map
* narU (STMUK_1545): nitrate extrusion protein [K02575]
* narK (STMUK_1737): nitrite extrusion protein [K02575]

## Modules complete in this genome
* Dissimilatory nitrate reduction, nitrate => ammonia (M00530)
